De Novo Triacylglycerol Biosynthesis TG(8:0/a-17:0/i-13:0) (SMP0037448, PW038351)

Organism: Homo sapiens
Category: Metabolic

Summary
A triglyceride (TG, triacylglycerol, TAG, or triacylglyceride) is an ester derived from glycerol and three fatty acids. Triglycerides are the main constituents of body fat in humans and other animals, as well as vegetable fat. They are also present in the blood to enable the bidirectional transference of adipose fat and blood glucose from the liver, and are a major component of human skin oils. (Wikipedia) De novo biosynthesis of triglycerides is also known as the phosphatidic acid pathway, and it is mainly associated with the liver and adipose tissue. All membrane-localized enzymes are coloured dark green in the image. First, dihydroxyacetone phosphate (or glycerone phosphate) from glycolysis is used by the cytosolic enzyme glycerol-3-phosphate dehydrogenase [NAD(+)] to synthesize sn-glycerol 3-phosphate. Second, the mitochondrial outer membrane enzyme glycerol-3-phosphate acyltransferase esterifies an acyl-group to the sn-1 position of sn-glycerol 3-phosphate to form 1-acyl-sn-glycerol 3-phosphate (lysophosphatidic acid or LPA). The next three steps are localized to the endoplasmic reticulum membrane. The enzyme 1-acyl-sn-glycerol-3-phosphate acyltransferase converts LPA into phosphatidic acid (1,2-diacyl-sn-glycerol 3-phosphate) by esterifying an acyl-group to the sn-2 position of the glycerol backbone. Next, magnesium-dependent phosphatidate phosphatase catalyzes the conversion of phosphatidic acid into diacylglycerol. Last, the enzyme diacylglycerol O-acyltransferase synthesizes triacylglycerol from diacylglycerol and a fatty acyl-CoA.

Proteins
Glycerol-3-phosphate acyltransferase 1, mitochondrial (GPAM, Q9HCL2); Glycerol-3-phosphate dehydrogenase [NAD(+)], cytoplasmic (GPD1, P21695); 1-acyl-sn-glycerol-3-phosphate acyltransferase alpha (AGPAT1, Q99943); Diacylglycerol O-acyltransferase 1 (DGAT1, O75907); Phosphatidate phosphatase LPIN1 (LPIN1, Q14693)

Metabolites
Anteisoheptadecanoyl-CoA; Coenzyme A; DG(8:0/a-17:0/0:0); Dihydroxyacetone phosphate; Glycerol 3-phosphate; Hydrogen Ion; Isotridecanoyl-CoA; LPA(8:0/0:0); NAD; NADH; Octanoyl-CoA; PA(8:0/a-17:0); Phosphate; TG(8:0/a-17:0/i-13:0); Water

Reactions and transport
1. NADH + Dihydroxyacetone phosphate + Hydrogen Ion => NAD + Glycerol 3-phosphate; catalysed by Glycerol-3-phosphate dehydrogenase [NAD(+)], cytoplasmic (GPD1)
2. Octanoyl-CoA + Glycerol 3-phosphate => Coenzyme A + LPA(8:0/0:0); catalysed by Glycerol-3-phosphate acyltransferase 1, mitochondrial (GPAM)
3. LPA(8:0/0:0) + Anteisoheptadecanoyl-CoA => Coenzyme A + PA(8:0/a-17:0); catalysed by 1-acyl-sn-glycerol-3-phosphate acyltransferase alpha (AGPAT1)
4. PA(8:0/a-17:0) + Water => DG(8:0/a-17:0/0:0) + Phosphate; catalysed by Phosphatidate phosphatase LPIN1 (LPIN1)
5. DG(8:0/a-17:0/0:0) + Isotridecanoyl-CoA => Coenzyme A + TG(8:0/a-17:0/i-13:0); catalysed by Diacylglycerol O-acyltransferase 1 (DGAT1)

Linked pathways
Glycolysis via Dihydroxyacetone phosphate

References
PMID 18238778, PMID 21873652, PMID 16214399, PMID 8944226, PMID 24549054, PMID 7772607, PMID 14702039, PMID 17974005